# Metabolic pathways - Leclercia sp. W17 (part 6 of 10)
KEGG pathway lee01100
Organism: Leclercia sp. W17 (Prokaryotes > Bacteria > Enterobacteria > Leclercia)
The steps and any description are KEGG's general ones. This genome's genes are matched to them by orthology.

[Reductive citrate cycle (Arnon-Buchanan cycle) (module M00173, partly present)]
12. Citrate <=> (3S)-Citryl-CoA. Reaction R01322. No gene is listed for this step.
13. (3S)-Citryl-CoA <=> Oxaloacetate + Acetyl-CoA. Reaction R00354. No gene is listed for this step.

[Riboflavin biosynthesis, plants and bacteria, GTP => riboflavin/FMN/FAD (module M00125, partly present)]
1. GTP <=> 2,5-Diamino-6-(5-phospho-D-ribosylamino)pyrimidin-4(3H)-one. Reaction R00425. No gene is listed for this step.
2. 2,5-Diamino-6-(5-phospho-D-ribosylamino)pyrimidin-4(3H)-one <=> 5-Amino-6-(5'-phosphoribosylamino)uracil. 2,5-Diamino-6-(5-phospho-D-ribosylamino)pyrimidin-4(3H)-one + H2O <=> 5-Amino-6-(5'-phosphoribosylamino)uracil + Ammonia (R03459, EC 3.5.4.26). Catalysed by diaminohydroxyphosphoribosylaminopyrimidine deaminase / 5-amino-6-(5-phosphoribosylamino)uracil reductase: DVA44_18735.
3. 5-Amino-6-(5'-phosphoribosylamino)uracil <=> 5-Amino-6-(5'-phospho-D-ribitylamino)uracil. 5-Amino-6-(5'-phospho-D-ribitylamino)uracil + NADP+ <=> 5-Amino-6-(5'-phosphoribosylamino)uracil + NADPH + H+ (R03458, EC 1.1.1.193). Catalysed by diaminohydroxyphosphoribosylaminopyrimidine deaminase / 5-amino-6-(5-phosphoribosylamino)uracil reductase: DVA44_18735.
4. 5-Amino-6-(5'-phospho-D-ribitylamino)uracil <=> 5-Amino-6-(1-D-ribitylamino)uracil. 5-Amino-6-(5'-phospho-D-ribitylamino)uracil + H2O <=> 5-Amino-6-(1-D-ribitylamino)uracil + Orthophosphate (R07280, EC 3.1.3.104). Catalysed by FMN hydrolase / 5-amino-6-(5-phospho-D-ribitylamino)uracil phosphatase: DVA44_16480; FMN hydrolase / 5-amino-6-(5-phospho-D-ribitylamino)uracil phosphatase: DVA44_22710.
5. New starting compound: D-Ribulose 5-phosphate <=> L-3,4-Dihydroxybutan-2-one 4-phosphate. D-Ribulose 5-phosphate <=> L-3,4-Dihydroxybutan-2-one 4-phosphate + Formate (R07281, EC 4.1.99.12). Catalysed by 3,4-dihydroxy 2-butanone 4-phosphate synthase: ribB (DVA44_03465).
6. 5-Amino-6-(1-D-ribitylamino)uracil + L-3,4-Dihydroxybutan-2-one 4-phosphate <=> 6,7-Dimethyl-8-(D-ribityl)lumazine. 5-Amino-6-(1-D-ribitylamino)uracil + L-3,4-Dihydroxybutan-2-one 4-phosphate <=> 6,7-Dimethyl-8-(D-ribityl)lumazine + 2 H2O + Orthophosphate (R04457, EC 2.5.1.78). Catalysed by 6,7-dimethyl-8-ribityllumazine synthase: DVA44_18730.
7. 6,7-Dimethyl-8-(D-ribityl)lumazine <=> Riboflavin. 2 6,7-Dimethyl-8-(D-ribityl)lumazine <=> Riboflavin + 5-Amino-6-(1-D-ribitylamino)uracil (R00066, EC 2.5.1.9). Catalysed by riboflavin synthase: DVA44_13735.
8. Riboflavin <=> FMN. ATP + Riboflavin <=> ADP + FMN (R00549, EC 2.7.1.26). Catalysed by riboflavin kinase / FMN adenylyltransferase: DVA44_20435.
9. FMN <=> FAD. ATP + FMN <=> Diphosphate + FAD (R00161, EC 2.7.7.2). Catalysed by riboflavin kinase / FMN adenylyltransferase: DVA44_20435.

[Formaldehyde assimilation, serine pathway (module M00346, partly present)]
1. Glycine <=> L-Serine. 5,10-Methylenetetrahydrofolate + Glycine + H2O <=> Tetrahydrofolate + L-Serine (R00945, EC 2.1.2.1). Catalysed by glycine hydroxymethyltransferase: DVA44_05945.
2. L-Serine <=> Hydroxypyruvate. Reaction R00588. No gene is listed for this step.
3. Hydroxypyruvate <=> D-Glycerate. D-Glycerate + NAD+ <=> Hydroxypyruvate + NADH + H+ (R01388, EC 1.1.1.81). Catalysed by glyoxylate/hydroxypyruvate/2-ketogluconate reductase: DVA44_00810; glyoxylate/hydroxypyruvate reductase: DVA44_15320.
4. D-Glycerate <=> 2-Phospho-D-glycerate. D-Glycerate + ATP <=> 2-Phospho-D-glycerate + ADP (R08572, EC 2.7.1.165). Catalysed by glycerate 2-kinase: garK (DVA44_02970), DVA44_04715; glycerate 2-kinase: DVA44_11805.
5. 2-Phospho-D-glycerate <=> Phosphoenolpyruvate. Reaction R00658 (DVA44_04745), as in step 9 of module M00001.
6. Phosphoenolpyruvate <=> Oxaloacetate. Reaction R00345 (DVA44_23030), as in step 3 of module M00173.
7. Oxaloacetate <=> (S)-Malate. Reaction R00342 (DVA44_02500), as in step 10 of module M00009.
8. (S)-Malate <=> L-Malyl-CoA. Reaction R01256. No gene is listed for this step.
9. L-Malyl-CoA <=> Glyoxylate. Reaction R00473. No gene is listed for this step.
10. Glyoxylate <=> Glycine. Reaction R00588. No gene is listed for this step.

[Methylcitrate cycle (module M00982, partly present)]
1. Oxaloacetate + Propanoyl-CoA <=> 2-Methylcitrate. Reaction R00931. No gene is listed for this step.
2. 2-Methylcitrate <=> 2-Methyl-trans-aconitate. Reaction R11263. No gene is listed for this step.
3. 2-Methyl-trans-aconitate <=> (Z)-But-2-ene-1,2,3-tricarboxylate. Reaction R11264. No gene is listed for this step.
4. (Z)-But-2-ene-1,2,3-tricarboxylate <=> (2S,3R)-3-Hydroxybutane-1,2,3-tricarboxylate. (2S,3R)-3-Hydroxybutane-1,2,3-tricarboxylate <=> (Z)-But-2-ene-1,2,3-tricarboxylate + H2O (R04425, EC 4.2.1.99). Catalysed by aconitate hydratase 2 / 2-methylisocitrate dehydratase: acnB; aconitate hydratase A / 2-methylisocitrate dehydratase: acnA.
5. (2S,3R)-3-Hydroxybutane-1,2,3-tricarboxylate <=> Succinate. (2S,3R)-3-Hydroxybutane-1,2,3-tricarboxylate <=> Pyruvate + Succinate (R00409, EC 4.1.3.30). Catalysed by isocitrate/methylisocitrate lyase: DVA44_22495.
6. Succinate <=> Fumarate. Reaction R02164 (DVA44_17225, DVA44_17220, DVA44_17235, DVA44_17230, DVA44_21790, DVA44_21795, DVA44_21800, DVA44_21805), as in step 8 of module M00009.
7. Fumarate <=> (S)-Malate. Reaction R01082 (DVA44_13870, DVA44_13125, fumC), as in step 9 of module M00009.
8. (S)-Malate <=> Oxaloacetate. Reaction R00342 (DVA44_02500), as in step 10 of module M00009. Alternatively: Reaction R00361 (mqo), as in step 10 of module M00009.

[GABA (gamma-Aminobutyrate) shunt (module M00027, partly present)]
1. L-Glutamate <=> 4-Aminobutanoate. Reaction R00261. No gene is listed for this step.
2. 4-Aminobutanoate <=> Succinate semialdehyde. 4-Aminobutanoate + 2-Oxoglutarate <=> Succinate semialdehyde + L-Glutamate (R01648, EC 2.6.1.19). Catalysed by 4-aminobutyrate aminotransferase / (S)-3-amino-2-methylpropionate transaminase / 5-aminovalerate transaminase: DVA44_21240.
3. Succinate semialdehyde <=> Succinate. Succinate semialdehyde + NAD+ + H2O <=> Succinate + NADH + H+ (R00713, EC 1.2.1.16, 1.2.1.24). Catalysed by succinate-semialdehyde dehydrogenase / glutarate-semialdehyde dehydrogenase: DVA44_02475, DVA44_20965, DVA44_21235; succinate-semialdehyde dehydrogenase: DVA44_12335. Alternatively: Succinate semialdehyde + NADP+ + H2O <=> Succinate + NADPH + H+ (R00714, EC 1.2.1.16, 1.2.1.79). Catalysed by succinate-semialdehyde dehydrogenase / glutarate-semialdehyde dehydrogenase: DVA44_02475, DVA44_20965, DVA44_21235; succinate-semialdehyde dehydrogenase: DVA44_12335.

[C1-unit interconversion, prokaryotes (module M00140, partly present)]
1. Tetrahydrofolate <=> 5,10-Methylenetetrahydrofolate. Reaction R00945 (DVA44_05945), as in step 1 of module M00346.
2. 5,10-Methylenetetrahydrofolate <=> 5,10-Methenyltetrahydrofolate. 5,10-Methylenetetrahydrofolate + NADP+ <=> 5,10-Methenyltetrahydrofolate + NADPH (R01220, EC 1.5.1.5). Catalysed by methylenetetrahydrofolate dehydrogenase (NADP+) / methenyltetrahydrofolate cyclohydrolase: DVA44_18215.
3. 5,10-Methenyltetrahydrofolate <=> 10-Formyltetrahydrofolate. 5,10-Methenyltetrahydrofolate + H2O <=> 10-Formyltetrahydrofolate + H+ (R01655, EC 3.5.4.9). Catalysed by methylenetetrahydrofolate dehydrogenase (NADP+) / methenyltetrahydrofolate cyclohydrolase: DVA44_18215.
4. 10-Formyltetrahydrofolate <=> Tetrahydrofolate. Reaction R00943. No gene is listed for this step.

[Isoleucine biosynthesis, pyruvate => 2-oxobutanoate (module M00535, partly present)]
1. Pyruvate <=> (R)-2-Methylmalate. Reaction R07399. No gene is listed for this step.
2. (R)-2-Methylmalate <=> 2-Methylmaleate. (R)-2-Methylmalate <=> 2-Methylmaleate + H2O (R03896, EC 4.2.1.35). Catalysed by 3-isopropylmalate/(R)-2-methylmalate dehydratase large subunit: leuC; 3-isopropylmalate/(R)-2-methylmalate dehydratase small subunit: leuD.
3. 2-Methylmaleate <=> D-erythro-3-Methylmalate. 2-Methylmaleate + H2O <=> D-erythro-3-Methylmalate (R03898, EC 4.2.1.35). Catalysed by 3-isopropylmalate/(R)-2-methylmalate dehydratase large subunit: leuC; 3-isopropylmalate/(R)-2-methylmalate dehydratase small subunit: leuD.
4. D-erythro-3-Methylmalate <=> 2-Oxobutanoate. 2-Oxobutanoate + CO2 + NADH + H+ <=> D-erythro-3-Methylmalate + NAD+ (R00994, EC 1.1.1.85). Catalysed by 3-isopropylmalate dehydrogenase: leuB.

[Cysteine biosynthesis, methionine => cysteine (module M00609, partly present)]
1. L-Methionine <=> S-Adenosyl-L-methionine. Reaction R00177 (metK), as in step 1 of module M00034.
2. S-Adenosyl-L-methionine <=> S-Adenosyl-L-homocysteine. Reaction R10404. No gene is listed for this step.
3. S-Adenosyl-L-homocysteine <=> S-Ribosyl-L-homocysteine. S-Adenosyl-L-homocysteine + H2O <=> S-Ribosyl-L-homocysteine + Adenine (R00194, EC 3.2.2.9). Catalysed by adenosylhomocysteine nucleosidase: mtnN.
4. S-Ribosyl-L-homocysteine <=> L-Homocysteine. S-Ribosyl-L-homocysteine <=> (S)-4,5-Dihydroxypentane-2,3-dione + L-Homocysteine (R01291, EC 4.4.1.21). Catalysed by S-ribosylhomocysteine lyase: DVA44_05095.
5. L-Homocysteine <=> L-Cystathionine. Reaction R10305. No gene is listed for this step.
6. L-Cystathionine <=> L-Cysteine. Reaction R01001. No gene is listed for this step.

[Guanine ribonucleotide degradation, GMP => Urate (module M00959, partly present)]
1. GMP <=> Guanosine. GMP + H2O <=> Guanosine + Orthophosphate (R01227, EC 3.1.3.5, 3.1.3.-). Catalysed by 5'-nucleotidase: DVA44_17395; 5'/3'-nucleotidase: DVA44_04855; 5'-nucleotidase / UDP-sugar diphosphatase: DVA44_18370; GMP/IMP 5'-nucleotidase: DVA44_01715.
2. Guanosine <=> Guanine. Guanosine + Orthophosphate <=> Guanine + alpha-D-Ribose 1-phosphate (R02147, EC 2.4.2.1). Catalysed by purine-nucleoside phosphorylase: deoD; purine-nucleoside/S-methyl-5'-thioadenosine phosphorylase / adenosine deaminase: DVA44_05705; purine/pyrimidine-nucleoside phosphorylase: DVA44_18855.
3. Guanine <=> Xanthine. Reaction R01676. No gene is listed for this step.
4. Xanthine <=> Urate. Reaction R02103 (DVA44_19060, DVA44_19055, DVA44_19050), as in step 7 of module M00958.

[GDP-DDmanHep biosynthesis, sedoheptulose-7P => GDP-DDmanHep (module M01028, partly present)]
1. Sedoheptulose 7-phosphate <=> D-glycero-alpha-D-manno-Heptose 7-phosphate (R09769, EC 5.3.1.28). Catalysed by D-sedoheptulose 7-phosphate isomerase: DVA44_19530.
2. D-glycero-alpha-D-manno-Heptose 7-phosphate <=> D-glycero-alpha-D-manno-Heptose 1,7-bisphosphate. Reaction R09770. No gene is listed for this step.
3. D-glycero-alpha-D-manno-Heptose 1,7-bisphosphate <=> D-glycero-alpha-D-manno-Heptose 1-phosphate. D-glycero-alpha-D-manno-Heptose 1,7-bisphosphate + H2O <=> D-glycero-alpha-D-manno-Heptose 1-phosphate + Orthophosphate (R09771, EC 3.1.3.83). Catalysed by D-glycero-D-manno-heptose 1,7-bisphosphate phosphatase: DVA44_19635.
4. D-glycero-alpha-D-manno-Heptose 1-phosphate <=> GDP-D-glycero-alpha-D-manno-heptose. Reaction R09772. No gene is listed for this step.

[Lutein biosynthesis, plants, lycopene => lutein (module M01040, partly present)]
1. Lycopene <=> delta-Carotene. Reaction R06963. No gene is listed for this step.
2. delta-Carotene <=> alpha-Carotene (R06962, EC 5.5.1.19). Catalysed by lycopene beta-cyclase: crtY.
3. alpha-Carotene <=> Zeinoxanthin. alpha-Carotene + 2 Reduced ferredoxin + H+ + Oxygen <=> Zeinoxanthin + 2 Oxidized ferredoxin + H2O (R07530, EC 1.14.15.24). Catalysed by beta-carotene 3-hydroxylase: DVA44_16435.
4. Zeinoxanthin <=> Lutein. Reaction R07531. No gene is listed for this step.

[Further reactions]
  3-Hydroxypropionyl-CoA <=> Propenoyl-CoA. 3-Hydroxypropionyl-CoA <=> Propenoyl-CoA + H2O (R03045, EC 4.2.1.17). Catalysed by enoyl-CoA hydratase: DVA44_10890; 3-hydroxyacyl-CoA dehydrogenase / enoyl-CoA hydratase / 3-hydroxybutyryl-CoA epimerase: fadJ; 3-hydroxyacyl-CoA dehydrogenase / enoyl-CoA hydratase / 3-hydroxybutyryl-CoA epimerase / enoyl-CoA isomerase: fadB.
  Propenoyl-CoA <=> Propanoyl-CoA. Propanoyl-CoA + NADP+ <=> Propenoyl-CoA + NADPH + H+ (R00919, EC 1.3.1.-). Catalysed by acrylyl-CoA reductase (NADPH): DVA44_02405, DVA44_11150, DVA44_23895.
  2-Hydroxymuconate <=> gamma-Oxalocrotonate (R03966, EC 5.3.2.6). Catalysed by 4-oxalocrotonate tautomerase: pptA (DVA44_11785).
  Acetaldehyde <=> Acetyl-CoA. Acetaldehyde + CoA + NAD+ <=> Acetyl-CoA + NADH + H+ (R00228, EC 1.2.1.10). Catalysed by acetaldehyde dehydrogenase / alcohol dehydrogenase: DVA44_10005.
  2-Hydroxy-5-methyl-cis,cis-muconate <=> 2-Oxo-5-methyl-cis-muconate (R05389, EC 5.3.2.6). Catalysed by 4-oxalocrotonate tautomerase: pptA.
  3-Oxo-OPC8-CoA <=> OPC6-CoA. OPC6-CoA + Acetyl-CoA <=> CoA + 3-Oxo-OPC8-CoA (R07891, EC 2.3.1.16). Catalysed by acetyl-CoA acyltransferase: fadI, fadA.
  3-Oxo-OPC6-CoA <=> OPC4-CoA. OPC4-CoA + Acetyl-CoA <=> CoA + 3-Oxo-OPC6-CoA (R07895, EC 2.3.1.16). Catalysed by acetyl-CoA acyltransferase: fadI, fadA.
  3-Oxo-OPC4-CoA <=> (+)-7-Isojasmonic acid CoA. (+)-7-Isojasmonic acid CoA + Acetyl-CoA <=> CoA + 3-Oxo-OPC4-CoA (R07899, EC 2.3.1.16). Catalysed by acetyl-CoA acyltransferase: fadI, fadA.
  2-Oxoglutarate <=> L-Glutamate. L-Glutamate + NADP+ + H2O <=> 2-Oxoglutarate + Ammonia + NADPH + H+ (R00248, EC 1.4.1.13, 1.4.1.4). Catalysed by glutamate dehydrogenase (NADP+): DVA44_14300; glutamate synthase (NADPH) large chain: DVA44_02550; glutamate synthase (NADPH) small chain: DVA44_02545.
  trans-Anhydromevalonate 5-phosphate <=> Isopentenyl phosphate. trans-Anhydromevalonate 5-phosphate <=> Isopentenyl phosphate + CO2 (R12895, EC 4.1.1.126). Catalysed by flavin prenyltransferase: DVA44_04895, DVA44_06845.
  L-Lysine <=> D-Lysine (R00460, EC 5.1.1.10). Catalysed by amino-acid racemase: DVA44_04455.
  L-2-Aminoadipate <=> 2-Oxoadipate. L-2-Aminoadipate + 2-Oxoglutarate <=> 2-Oxoadipate + L-Glutamate (R01939, EC 2.6.1.39). Catalysed by 2-aminoadipate transaminase: DVA44_12150.
  2-Oxoadipate <=> (R)-2-Hydroxyglutarate. 2-Oxoadipate + Oxygen <=> (R)-2-Hydroxyglutarate + CO2 (R13011, EC 1.13.11.93). Catalysed by 2-oxoadipate dioxygenase/decarboxylase: DVA44_11430.
  (R)-2-Hydroxyglutarate <=> 2-Oxoglutarate (R13036, EC 1.1.-.-). Catalysed by (R)-2-hydroxyglutarate dehydrogenase: DVA44_13980.
  Hydrogenobyrinate a,c diamide <=> Cob(II)yrinate a,c diamide. Hydrogenobyrinate a,c diamide + Cobalt ion + ATP + H2O <=> Cob(II)yrinate a,c diamide + Orthophosphate + ADP + H+ (R05227, EC 6.6.1.2). Catalysed by cobaltochelatase CobS: DVA44_24440.
  2-Phosphoglycolate <=> Glycolate. 2-Phosphoglycolate + H2O <=> Glycolate + Orthophosphate (R01334, EC 3.1.3.18). Catalysed by phosphoglycolate phosphatase: DVA44_01795.
  Glyoxylate + L-Glutamate <=> 2-Oxoglutarate + Glycine. Glycine + 2-Oxoglutarate <=> Glyoxylate + L-Glutamate (R00372, EC 2.6.1.-). Catalysed by 2-aminoadipate transaminase: DVA44_12150.
  Glyoxylate <=> Glycine. L-Alanine + Glyoxylate <=> Pyruvate + Glycine (R00369, EC 2.6.1.-). Catalysed by 2-aminoadipate transaminase: DVA44_12150.
  Hydroxypyruvate <=> D-Glycerate. D-Glycerate + NADP+ <=> Hydroxypyruvate + NADPH + H+ (R01392, EC 1.1.1.79, 1.1.1.81). Catalysed by glyoxylate/hydroxypyruvate/2-ketogluconate reductase: DVA44_00810; glyoxylate/hydroxypyruvate reductase: DVA44_15320.
  Uridine <=> alpha-D-Ribose 1-phosphate. Uridine + Orthophosphate <=> Uracil + alpha-D-Ribose 1-phosphate (R01876, EC 2.4.2.2, 2.4.2.3). Catalysed by uridine phosphorylase: DVA44_22620; purine/pyrimidine-nucleoside phosphorylase: DVA44_18855.
  D-Xylulose <=> D-Xylulose 5-phosphate. ATP + D-Xylulose <=> ADP + D-Xylulose 5-phosphate (R01639, EC 2.7.1.17). Catalysed by xylulokinase: DVA44_00760.
  Cob(II)yrinate a,c diamide <=> Adenosyl cobyrinate a,c diamide. 2 ATP + 2 Cob(II)yrinate a,c diamide + [Reduced NADPH---hemoprotein reductase] <=> 2 Triphosphate + 2 Adenosyl cobyrinate a,c diamide + [Oxidized NADPH---hemoprotein reductase] (R12184, EC 2.5.1.17). Catalysed by cob(I)alamin adenosyltransferase: cobO (DVA44_10410).
  trans-Cinnamate <=> cis-3-(3-Carboxyethenyl)-3,5-cyclohexadiene-1,2-diol. trans-Cinnamate + Oxygen + NADH + H+ <=> cis-3-(3-Carboxyethenyl)-3,5-cyclohexadiene-1,2-diol + NAD+ (R06783, EC 1.14.12.19). Catalysed by 3-phenylpropionate/trans-cinnamate dioxygenase ferredoxin reductase component: DVA44_04025.
  Coproporphyrin III <=> Fe-coproporphyrin III. Fe-coproporphyrin III + 2 H+ <=> Coproporphyrin III + Fe2+ (R11329, EC 4.99.1.9). Catalysed by protoporphyrin/coproporphyrin ferrochelatase: DVA44_18390.
  L-Leucine <=> 4-Methyl-2-oxopentanoate. L-Leucine + 2-Oxoglutarate <=> 4-Methyl-2-oxopentanoate + L-Glutamate (R01090, EC 2.6.1.42). Catalysed by branched-chain amino acid aminotransferase: ilvE.
  Oxaloacetate <=> L-Aspartate. L-Aspartate + 2-Oxoglutarate <=> Oxaloacetate + L-Glutamate (R00355, EC 2.6.1.1). Catalysed by aspartate aminotransferase: DVA44_15930.
  Pyruvate <=> L-Alanine. L-Alanine + 2-Oxoglutarate <=> Pyruvate + L-Glutamate (R00258, EC 2.6.1.2). Catalysed by alanine-synthesizing transaminase: DVA44_06945.
  N-Acetyl-L-citrulline <=> L-Citrulline. N-Acetyl-L-citrulline + H2O <=> Acetate + L-Citrulline (R09107, EC 3.5.1.16). Catalysed by acetylornithine deacetylase: DVA44_23025.
  Anthraniloyl-CoA <=> 2-Methylquinolin-4-ol. Anthraniloyl-CoA + 2 Malonyl-CoA <=> 2-Methylquinolin-4-ol + 3 CO2 + 3 CoA (R12049, EC 2.3.1.-). Catalysed by acyl carrier protein: DVA44_01210, DVA44_14990.
  Indoleglycerol phosphate <=> Indole. Indoleglycerol phosphate <=> Indole + D-Glyceraldehyde 3-phosphate (R02340, EC 4.2.1.20). Catalysed by tryptophan synthase alpha chain: DVA44_10365; tryptophan synthase beta chain: trpB.
  Acetate <=> Acetyl-CoA. ATP + Acetate + CoA <=> AMP + Diphosphate + Acetyl-CoA (R00235, EC 6.2.1.1). Catalysed by acetyl-CoA synthetase: acs (DVA44_22200).
  CO2 <=> Formate. CO2 + Hydrogen <=> Formate (R12754, EC 1.17.98.5). Catalysed by formate dehydrogenase (hydrogenase) / hydrogen-dependent carbon dioxide reductase: DVA44_17840, DVA44_17855, DVA44_22185.
  5,10-Methylenetetrahydrofolate <=> 5-Methyltetrahydrofolate. 5-Methyltetrahydrofolate + NAD+ <=> 5,10-Methylenetetrahydrofolate + NADH + H+ (R07168, EC 1.5.1.54). Catalysed by methylenetetrahydrofolate reductase (NADH): DVA44_23055.
  Thiamin monophosphate <=> Thiamine. Thiamin monophosphate + H2O <=> Thiamine + Orthophosphate (R02135, EC 3.1.3.100). Catalysed by ribosome biogenesis GTPase / thiamine phosphate phosphatase: DVA44_21770.
  2-trans,6-trans-Farnesal <=> Farnesoic acid. 2-trans,6-trans-Farnesal + NAD+ + H2O <=> Farnesoic acid + NADH + H+ (R08146, EC 1.2.1.3). Catalysed by aldehyde dehydrogenase (NAD+): DVA44_21060.
  3-Ureidopropionate <=> beta-Alanine. 3-Ureidopropionate + H2O <=> beta-Alanine + CO2 + Ammonia (R00905, EC 3.5.1.6). Catalysed by beta-ureidopropionase / N-carbamoyl-L-amino-acid hydrolase: DVA44_11910, DVA44_15895.
  (R)-3-Ureidoisobutyrate <=> (R)-3-Amino-2-methylpropanoate. (R)-3-Ureidoisobutyrate + H2O <=> (R)-3-Amino-2-methylpropanoate + CO2 + Ammonia (R04666, EC 3.5.1.6). Catalysed by beta-ureidopropionase / N-carbamoyl-L-amino-acid hydrolase: DVA44_11910, DVA44_15895.
  5-Hydroxyisourate <=> 5-Hydroxy-2-oxo-4-ureido-2,5-dihydro-1H-imidazole-5-carboxylate. 5-Hydroxyisourate + H2O <=> 5-Hydroxy-2-oxo-4-ureido-2,5-dihydro-1H-imidazole-5-carboxylate (R06601, EC 3.5.2.17). Catalysed by 5-hydroxyisourate hydrolase: uraH (DVA44_00285).
  L-Threonine <=> 2-Oxobutanoate. L-Threonine <=> 2-Oxobutanoate + Ammonia (R00996, EC 4.3.1.19). Catalysed by threonine dehydratase: ilvA (DVA44_22895).
  (Gal)1 (GlcNAc)2 (S)1 <=> (Gal)1 (GlcNAc)1 (S)1. G13074 + H2O <=> G01391 + N-Acetyl-D-glucosamine (R07809, EC 3.2.1.52). Catalysed by hexosaminidase: DVA44_21340.
  (Gal)1 (GlcNAc)2 (S)2 <=> (Gal)1 (GlcNAc)1 (S)1. G13073 + H2O <=> G01391 + N-Acetyl-D-glucosamine 6-sulfate (R07810, EC 3.2.1.52). Catalysed by hexosaminidase: DVA44_21340.
  7,8-Dihydroneopterin 3'-triphosphate <=> 6-Pyruvoyltetrahydropterin. 7,8-Dihydroneopterin 3'-triphosphate <=> 6-Pyruvoyltetrahydropterin + Triphosphate (R04286, EC 4.2.3.12). Catalysed by 6-pyruvoyltetrahydropterin/6-carboxytetrahydropterin synthase: queD.
  Ammonia <=> L-Glutamine. ATP + L-Glutamate + Ammonia <=> ADP + Orthophosphate + L-Glutamine (R00253, EC 6.3.1.2). Catalysed by glutamine synthetase: DVA44_23430.
  (2R)-3-Sulfolactate <=> 3-Sulfopyruvate. (2R)-3-Sulfolactate + NAD+ <=> 3-Sulfopyruvate + NADH + H+ (R07136, EC 1.1.1.37). Catalysed by malate dehydrogenase: DVA44_02500.
  L-Aspartate 4-semialdehyde <=> L-2,4-Diaminobutanoate. L-Glutamate + L-Aspartate 4-semialdehyde <=> 2-Oxoglutarate + L-2,4-Diaminobutanoate (R06977, EC 2.6.1.76). Catalysed by diaminobutyrate-2-oxoglutarate transaminase: DVA44_07660.
  O-Phospho-L-homoserine <=> L-Threonine. O-Phospho-L-homoserine + H2O <=> L-Threonine + Orthophosphate (R01466, EC 4.2.3.1). Catalysed by threonine synthase: DVA44_20505.
  Reduced FMN <=> FMN. Reduced FMN + NAD+ <=> FMN + NADH + H+ (R05705, EC 1.5.1.36, 1.5.1.39, 1.5.1.41). Catalysed by flavin reductase (NADH): DVA44_20855; NAD(P)H-flavin reductase: DVA44_22565; FMN reductase [NAD(P)H]: DVA44_16630.
  1-Dephospho-KDO2-lipid A <=> 1-PEtN-KDO2-lipid A. Phosphatidylethanolamine + 1-Dephospho-KDO2-lipid A <=> Diacylglycerol + 1-PEtN-KDO2-lipid A (R12202, EC 2.7.8.43). Catalysed by lipid A ethanolaminephosphotransferase: DVA44_13660, DVA44_24905.
  L-Serine <=> Pyruvate. L-Serine <=> Pyruvate + Ammonia (R00220, EC 4.3.1.17, 4.3.1.19). Catalysed by L-serine dehydratase: DVA44_04660, DVA44_09440; threonine dehydratase: ilvA.
  3-Aminopropanal <=> beta-Alanine. 3-Aminopropanal + NAD+ + H2O <=> beta-Alanine + NADH + H+ (R00904, EC 1.2.1.3). Catalysed by aldehyde dehydrogenase (NAD+): DVA44_21060.
  8-Amino-7-(carboxyamino)nonanoate <=> Dethiobiotin. 8-Amino-7-(carboxyamino)nonanoate + ATP <=> Dethiobiotin + ADP + Orthophosphate (R12934, EC 6.3.3.3). Catalysed by dethiobiotin synthetase: DVA44_12910, DVA44_16955.
  UDP-2-acetamido-3-amino-2,3-dideoxy-alpha-D-glucuronate <=> UDP-2,3-diacetamido-2,3-dideoxy-alpha-D-glucuronate. Acetyl-CoA + UDP-2-acetamido-3-amino-2,3-dideoxy-alpha-D-glucuronate <=> CoA + UDP-2,3-diacetamido-2,3-dideoxy-alpha-D-glucuronate (R10100, EC 2.3.1.201). Catalysed by UDP-2-acetamido-3-amino-2,3-dideoxy-glucuronate N-acetyltransferase: DVA44_07940.
  Decaprenol phosphate + UDP-N-acetyl-D-glucosamine <=> GlcNAc-pyrophosphoryldecaprenol. UDP-N-acetyl-D-glucosamine + Decaprenol phosphate <=> UMP + GlcNAc-pyrophosphoryldecaprenol (R12075, EC 2.7.8.35). Catalysed by UDP-GlcNAc:undecaprenyl-phosphate/decaprenyl-phosphate GlcNAc-1-phosphate transferase: DVA44_22845.
  S-Adenosyl-L-methionine <=> S-Adenosyl-L-homocysteine. S-Adenosyl-L-methionine + DNA cytosine <=> S-Adenosyl-L-homocysteine + 5-Methylcytosine in DNA (R04858, EC 2.1.1.37). Catalysed by DNA (cytosine-5)-methyltransferase 1: dcm (DVA44_06685), DVA44_08185, DVA44_08525, DVA44_13485, DVA44_24955.
  1D-myo-Inositol 3-phosphate <=> myo-Inositol. 1D-myo-Inositol 3-phosphate + H2O <=> myo-Inositol + Orthophosphate (R01187, EC 3.1.3.25). Catalysed by myo-inositol-1(or 4)-monophosphatase: DVA44_06010.
  Glycerone <=> Glycerone phosphate. ATP + Glycerone <=> ADP + Glycerone phosphate (R01011, EC 2.7.1.29). Catalysed by glycerone kinase: DVA44_02570.
  N4-Acetylaminobutanal <=> 4-Acetamidobutanoate. N4-Acetylaminobutanal + NAD+ + H2O <=> 4-Acetamidobutanoate + NADH + H+ (R05050, EC 1.2.1.3). Catalysed by aldehyde dehydrogenase (NAD+): DVA44_21060.
  6-Phospho-D-gluconate <=> 2-Dehydro-3-deoxy-6-phospho-D-gluconate. 6-Phospho-D-gluconate <=> 2-Dehydro-3-deoxy-6-phospho-D-gluconate + H2O (R02036, EC 4.2.1.12). Catalysed by phosphogluconate dehydratase: edd (DVA44_09235).
  (S)-Malate <=> Pyruvate + CO2. (S)-Malate + NADP+ <=> Pyruvate + CO2 + NADPH + H+ (R00216, EC 1.1.1.40). Catalysed by malate dehydrogenase (oxaloacetate-decarboxylating)(NADP+): DVA44_06380.
  sn-Glycerol 3-phosphate <=> 1-Acyl-sn-glycerol 3-phosphate. sn-Glycerol 3-phosphate + Acyl-CoA <=> 1-Acyl-sn-glycerol 3-phosphate + CoA (R00851, EC 2.3.1.15). Catalysed by glycerol-3-phosphate O-acyltransferase: DVA44_22375.
  1-Acyl-sn-glycerol 3-phosphate <=> Phosphatidate. Phosphatidate + CoA <=> 1-Acyl-sn-glycerol 3-phosphate + Acyl-CoA (R02241, EC 2.3.1.51). Catalysed by 1-acyl-sn-glycerol-3-phosphate acyltransferase: DVA44_03580.
  2,5-Dioxopentanoate <=> 2-Oxoglutarate. 2,5-Dioxopentanoate + NADP+ + H2O <=> 2-Oxoglutarate + NADPH + H+ (R00264, EC 1.2.1.3). Catalysed by aldehyde dehydrogenase (NAD+): DVA44_21060.
  (S)-1-Pyrroline-5-carboxylate <=> L-Proline. L-Proline + NAD+ <=> (S)-1-Pyrroline-5-carboxylate + NADH + H+ (R01248, EC 1.5.1.2). Catalysed by pyrroline-5-carboxylate reductase: DVA44_18880.
  Canthaxanthin <=> Phoenicoxanthin. Canthaxanthin + 2 Reduced ferredoxin + H+ + Oxygen <=> Phoenicoxanthin + 2 Oxidized ferredoxin + H2O (R07568, EC 1.14.15.24). Catalysed by beta-carotene 3-hydroxylase: DVA44_16435.
  Phoenicoxanthin <=> Astaxanthin. Phoenicoxanthin + 2 Reduced ferredoxin + H+ + Oxygen <=> Astaxanthin + 2 Oxidized ferredoxin + H2O (R07572, EC 1.14.15.24). Catalysed by beta-carotene 3-hydroxylase: DVA44_16435.
  1,6-Anhydro-N-acetyl-beta-muramate <=> N-Acetylmuramic acid 6-phosphate. ATP + 1,6-Anhydro-N-acetyl-beta-muramate + H2O <=> ADP + N-Acetylmuramic acid 6-phosphate (R12755, EC 2.7.1.170). Catalysed by anhydro-N-acetylmuramic acid kinase: DVA44_13610.
  Prephenate <=> L-Arogenate. Oxaloacetate + L-Arogenate <=> L-Aspartate + Prephenate (R01731, EC 2.6.1.57). Catalysed by aromatic-amino-acid transaminase: DVA44_22310.
  Pectin <=> Pectate. Pectin + n H2O <=> n Methanol + Pectate (R02362, EC 3.1.1.11). Catalysed by pectinesterase: DVA44_17010.
  L-Ornithine <=> D-Ornithine (R00672, EC 5.1.1.10). Catalysed by amino-acid racemase: DVA44_04455.
  L-Arogenate <=> L-Phenylalanine. L-Arogenate <=> L-Phenylalanine + H2O + CO2 (R00691, EC 4.2.1.51). Catalysed by chorismate mutase / prephenate dehydratase: DVA44_05680.
  N-Acetyl-D-glucosamine <=> N-Acetyl-D-glucosamine 6-phosphate. ATP + N-Acetyl-D-glucosamine <=> ADP + N-Acetyl-D-glucosamine 6-phosphate (R01201, EC 2.7.1.59). Catalysed by N-acetylglucosamine kinase: DVA44_14865.
  L-Ornithine <=> Putrescine. L-Ornithine <=> Putrescine + CO2 (R00670, EC 4.1.1.17). Catalysed by ornithine decarboxylase: DVA44_03820.
  Nitrate <=> Nitrite. Nitrate + Hydroquinone <=> Nitrite + Quinone + H2O (R09497, EC 1.7.5.1). Catalysed by nitrate reductase / nitrite oxidoreductase, alpha subunit: DVA44_09920, DVA44_11860; nitrate reductase / nitrite oxidoreductase, beta subunit: narH; nitrate reductase gamma subunit: narI.
  Hexadecanoic acid <=> Palmitoyl-CoA. ATP + Hexadecanoic acid + CoA <=> AMP + Palmitoyl-CoA + Diphosphate (R01280, EC 6.2.1.3). Catalysed by long-chain-fatty-acid---CoA ligase: DVA44_09480.
  Ubiquinone + NADH + H+ => Ubiquinol + NAD+. Ubiquinone + NADH + H+ + 4 H+ <=> Ubiquinol + NAD+ + 4 H+ (R11945, EC 7.1.1.2). Catalysed by NADH-quinone oxidoreductase subunit A: DVA44_06965; NADH-quinone oxidoreductase subunit B: DVA44_06970; NADH-quinone oxidoreductase subunit E: DVA44_06980; NADH-quinone oxidoreductase subunit F: DVA44_06985; NADH-quinone oxidoreductase subunit G: DVA44_06990; NADH-quinone oxidoreductase subunit H: DVA44_06995; NADH-quinone oxidoreductase subunit I: DVA44_07000; NADH-quinone oxidoreductase subunit J: DVA44_07005; NADH-quinone oxidoreductase subunit K: DVA44_07010; NADH-quinone oxidoreductase subunit L: DVA44_07015; NADH-quinone oxidoreductase subunit M: DVA44_07020; NADH-quinone oxidoreductase subunit N: DVA44_07025; NADH-quinone oxidoreductase subunit C/D: DVA44_06975.
  D-Ribose 5-phosphate <=> 5-Phospho-alpha-D-ribose 1-diphosphate. ATP + D-Ribose 5-phosphate <=> AMP + 5-Phospho-alpha-D-ribose 1-diphosphate (R01049, EC 2.7.6.1). Catalysed by ribose-phosphate pyrophosphokinase: DVA44_09790.
  2-Oxoadipate <=> Glutaryl-CoA. 2-Oxoadipate + CoA + NAD+ <=> Glutaryl-CoA + CO2 + NADH + H+ (R01933, EC 1.2.1.-). Catalysed by dihydrolipoyl dehydrogenase: lpdA; 2-oxoglutarate dehydrogenase E2 component (dihydrolipoamide succinyltransferase): DVA44_17205.
  Malonyl-[acyl-carrier protein] + Hexadecanoyl-[acp] <=> 3-Oxostearoyl-[acp]. Hexadecanoyl-[acp] + Malonyl-[acyl-carrier protein] <=> 3-Oxostearoyl-[acp] + Acyl-carrier protein + CO2 (R07762, EC 2.3.1.179, 2.3.1.41). Catalysed by 3-oxoacyl-[acyl-carrier-protein] synthase I: DVA44_06780; 3-oxoacyl-[acyl-carrier-protein] synthase II: DVA44_01200, DVA44_14985.
